Fatty acid synthesis in Dolosigranulum pigrum KPL1931 CDC4294 98
Subsystem of AGORA2 Dolosigranulum pigrum KPL1931 CDC4294 98, a genome-scale metabolic model of Dolosigranulum pigrum KPL1931 CDC4294 98, version 2.01. It holds 104 reactions and 6 genes.

1. 3-oxoacyl-[acyl-carrier-protein] synthase (n-C10:0), EC 2.3.1.41
   proton + Malonyl-[acyl-carrier protein] + Octanoyl-ACP (n-C8:0ACP) => 3-Oxodecanoyl-[acyl-carrier protein] + acyl carrier protein + Carbon dioxide  (cytosol)
   Genes: B8A44_RS01790 and B8A44_RS01765

2. 3-oxoacyl-[acyl-carrier-protein] reductase (n-C10:0), EC 1.1.1.100
   3-Oxodecanoyl-[acyl-carrier protein] + proton + Nicotinamide adenine dinucleotide phosphate - reduced <=> (R)-3-Hydroxydecanoyl-[acyl-carrier protein] + Nicotinamide adenine dinucleotide phosphate  (cytosol)
   Genes: B8A44_RS07165 or B8A44_RS01785

3. 10-methyl-undecanoyl-ACPmalonyl-[acyl-carrier-protein] C-acyltransferase (decarboxylating), EC 2.3.1.41
   10-methyl-undecanoyl-ACP + proton + Malonyl-[acyl-carrier protein] => 12-methyl-3-oxo-tridecanoyl-ACP + acyl carrier protein + Carbon dioxide  (cytosol)
   Genes: B8A44_RS01765 and B8A44_RS01790

4. 12-methyl-3-oxo-tridecanoyl-ACPNADP+ oxidoreductase, EC 1.1.1.100
   12-methyl-3-oxo-tridecanoyl-ACP + proton + Nicotinamide adenine dinucleotide phosphate - reduced <=> 12-methyl-3-hydroxy-tridecanoyl-ACP + Nicotinamide adenine dinucleotide phosphate  (cytosol)
   Genes: B8A44_RS01785 or B8A44_RS07165

5. 3-oxoacyl-[acyl-carrier-protein] synthase (n-C12:0), EC 2.3.1.41
   Decanoyl-ACP (n-C10:0ACP) + proton + Malonyl-[acyl-carrier protein] => 3-Oxododecanoyl-[acyl-carrier protein] + acyl carrier protein + Carbon dioxide  (cytosol)
   Genes: B8A44_RS01790 and B8A44_RS01765

6. 3-oxoacyl-[acyl-carrier-protein] reductase (n-C12:0), EC 1.1.1.100
   3-Oxododecanoyl-[acyl-carrier protein] + proton + Nicotinamide adenine dinucleotide phosphate - reduced <=> (R)-3-Hydroxydodecanoyl-[acyl-carrier protein] + Nicotinamide adenine dinucleotide phosphate  (cytosol)
   Genes: B8A44_RS07165 or B8A44_RS01785

7. 12-methyl-tridecanoyl-ACPmalonyl-[acyl-carrier-protein] C-acyltransferase (decarboxylating), EC 2.3.1.41
   12-methyl-tridecanoyl-ACP + proton + Malonyl-[acyl-carrier protein] => 14-methyl-3-oxo-pentadecanoyl-ACP + acyl carrier protein + Carbon dioxide  (cytosol)
   Genes: B8A44_RS01765 and B8A44_RS01790

8. 14-methyl-3-oxo-pentadecanoyl-ACPNADP+ oxidoreductase, EC 1.1.1.100
   14-methyl-3-oxo-pentadecanoyl-ACP + proton + Nicotinamide adenine dinucleotide phosphate - reduced <=> 14-methyl-3-hydroxy-pentadecanoyl-ACP + Nicotinamide adenine dinucleotide phosphate  (cytosol)
   Genes: B8A44_RS01785 or B8A44_RS07165

9. 3-oxoacyl-[acyl-carrier-protein] synthase (n-C14:0), EC 2.3.1.41
   Dodecanoyl-ACP (n-C12:0ACP) + proton + Malonyl-[acyl-carrier protein] => 3-Oxotetradecanoyl-[acyl-carrier protein] + acyl carrier protein + Carbon dioxide  (cytosol)
   Genes: B8A44_RS01790 and B8A44_RS01765

10. 3-oxoacyl-[acyl-carrier-protein] reductase (n-C14:0), EC 1.1.1.100
   3-Oxotetradecanoyl-[acyl-carrier protein] + proton + Nicotinamide adenine dinucleotide phosphate - reduced <=> (R)-3-Hydroxytetradecanoyl-[acyl-carrier protein] + Nicotinamide adenine dinucleotide phosphate  (cytosol)
   Genes: B8A44_RS01785 or B8A44_RS07165

11. 3-oxoacyl-[acyl-carrier-protein] synthase (n-C16:0), EC 2.3.1.41
   proton + Malonyl-[acyl-carrier protein] + Myristoyl-ACP (n-C14:0ACP) => 3-Oxohexadecanoyl-[acyl-carrier protein] + acyl carrier protein + Carbon dioxide  (cytosol)
   Genes: B8A44_RS01765 and B8A44_RS01790

12. 3-oxoacyl-[acyl-carrier-protein] reductase (n-C16:0), EC 1.1.1.100
   3-Oxohexadecanoyl-[acyl-carrier protein] + proton + Nicotinamide adenine dinucleotide phosphate - reduced <=> R-3-hydroxypalmitoyl-[acyl-carrier protein] + Nicotinamide adenine dinucleotide phosphate  (cytosol)
   Genes: B8A44_RS01785 or B8A44_RS07165

13. 3-oxoacyl-[acyl-carrier-protein] synthase (n-C18:0), EC 2.3.1.41
   proton + Malonyl-[acyl-carrier protein] + Palmitoyl-ACP (n-C16:0ACP) => 3-Oxooctadecanoyl-[acyl-carrier protein] + acyl carrier protein + Carbon dioxide  (cytosol)
   Genes: B8A44_RS01790 and B8A44_RS01765

14. 3-oxoacyl-[acyl-carrier-protein] reductase (n-C18:0), EC 1.1.1.100
   3-Oxooctadecanoyl-[acyl-carrier protein] + proton + Nicotinamide adenine dinucleotide phosphate - reduced <=> (R)-3-Hydroxyoctadecanoyl-[acyl-carrier protein] + Nicotinamide adenine dinucleotide phosphate  (cytosol)
   Genes: B8A44_RS07165 or B8A44_RS01785

15. 2-methylpropionyl-ACPmalonyl-[acyl-carrier-protein] C-acyltransferase (decarboxylating), EC 2.3.1.41
   2-methylpropionyl-ACP,isobutyryl-ACP + proton + Malonyl-[acyl-carrier protein] => 4-methyl-3-oxo-pentanoyl-ACP + acyl carrier protein + Carbon dioxide  (cytosol)
   Genes: B8A44_RS01765 and B8A44_RS01790

16. 4-methyl-3-oxo-pentanoyl-ACPNADP+ oxidoreductase, EC 1.1.1.100
   4-methyl-3-oxo-pentanoyl-ACP + proton + Nicotinamide adenine dinucleotide phosphate - reduced <=> 4-methyl-3-hydroxy-pentanoyl-ACP + Nicotinamide adenine dinucleotide phosphate  (cytosol)
   Genes: B8A44_RS01785 or B8A44_RS07165

17. 3-methylbutanoyl-ACPmalonyl-[acyl-carrier-protein] C-acyltransferase (decarboxylating), EC 2.3.1.41
   3-methylbutanoyl-ACP,isovaleryl-ACP + proton + Malonyl-[acyl-carrier protein] => 5-methyl-3-oxo-hexanoyl-ACP + acyl carrier protein + Carbon dioxide  (cytosol)
   Genes: B8A44_RS01790 and B8A44_RS01765

18. 5-methyl-3-oxo-hexanoyl-ACPNADP+ oxidoreductase, EC 1.1.1.100
   5-methyl-3-oxo-hexanoyl-ACP + proton + Nicotinamide adenine dinucleotide phosphate - reduced <=> 5-methyl-3-hydroxy-hexanoyl-ACP + Nicotinamide adenine dinucleotide phosphate  (cytosol)
   Genes: B8A44_RS07165 or B8A44_RS01785

19. 5-methyl-3-hydroxy-hexanoyl-ACP hydro-lyase, EC 4.2.1.59
   5-methyl-3-hydroxy-hexanoyl-ACP => 5-methyl-trans-hex-2-enoyl-ACP + Water  (cytosol)

20. 5mthex2eACP[c][e]:nad[c]P+ oxidoreductase (A-specific), EC 1.3.1.10
   5-methyl-trans-hex-2-enoyl-ACP + proton + Nicotinamide adenine dinucleotide phosphate - reduced => 5-methyl-hexanoyl-ACP + Nicotinamide adenine dinucleotide phosphate  (cytosol)

21. 5-methyl-hexanoyl-ACPmalonyl-[acyl-carrier-protein] C-acyltransferase (decarboxylating), EC 2.3.1.41
   5-methyl-hexanoyl-ACP + proton + Malonyl-[acyl-carrier protein] => 7-methyl-3-oxo-octanoyl-ACP + acyl carrier protein + Carbon dioxide  (cytosol)
   Genes: B8A44_RS01790 and B8A44_RS01765

22. 7-methyl-3-oxo-octanoyl-ACPNADP+ oxidoreductase, EC 1.1.1.100
   7-methyl-3-oxo-octanoyl-ACP + proton + Nicotinamide adenine dinucleotide phosphate - reduced <=> 7-methyl-3-hydroxy-octanoyl-ACP + Nicotinamide adenine dinucleotide phosphate  (cytosol)
   Genes: B8A44_RS07165 or B8A44_RS01785

23. 7-methyl-3-hydroxy-octanoyl-ACP hydro-lyase, EC 4.2.1.59
   7-methyl-3-hydroxy-octanoyl-ACP => 7-methyl-trans-oct-2-enoyl-ACP + Water  (cytosol)

24. 7mtoct2eACP[c][e]:nad[c]P+ oxidoreductase (A-specific), EC 1.3.1.10
   7-methyl-trans-oct-2-enoyl-ACP + proton + Nicotinamide adenine dinucleotide phosphate - reduced => 7-methyl-octanoyl-ACP + Nicotinamide adenine dinucleotide phosphate  (cytosol)

25. 7-methyl-octanoyl-ACPmalonyl-[acyl-carrier-protein] C-acyltransferase (decarboxylating), EC 2.3.1.41
   7-methyl-octanoyl-ACP + proton + Malonyl-[acyl-carrier protein] => 9-methyl-3-oxo-decanoyl-ACP + acyl carrier protein + Carbon dioxide  (cytosol)
   Genes: B8A44_RS01790 and B8A44_RS01765

26. 9-methyl-3-oxo-decanoyl-ACPNADP+ oxidoreductase, EC 1.1.1.100
   9-methyl-3-oxo-decanoyl-ACP + proton + Nicotinamide adenine dinucleotide phosphate - reduced <=> 9-methyl-3-hydroxy-decanoyl-ACP + Nicotinamide adenine dinucleotide phosphate  (cytosol)
   Genes: B8A44_RS01785 or B8A44_RS07165

27. 9-methyl-3-hydroxy-decanoyl-ACP hydro-lyase, EC 4.2.1.59
   9-methyl-3-hydroxy-decanoyl-ACP => 9-methyl-trans-dec-2-enoyl-ACP + Water  (cytosol)

28. 9-methyl-trans-dec-2-enoyl-ACPNAD+ oxidoreductase (A-specific), EC 1.3.1.9
   9-methyl-trans-dec-2-enoyl-ACP + proton + Nicotinamide adenine dinucleotide - reduced => 9-methyl-decanoyl-ACP + Nicotinamide adenine dinucleotide  (cytosol)

29. 9-methyl-decanoyl-ACPmalonyl-[acyl-carrier-protein] C-acyltransferase (decarboxylating), EC 2.3.1.41
   9-methyl-decanoyl-ACP + proton + Malonyl-[acyl-carrier protein] => 11-methyl-3-oxo-dodecanoyl-ACP + acyl carrier protein + Carbon dioxide  (cytosol)
   Genes: B8A44_RS01765 and B8A44_RS01790

30. 11-methyl-3-oxo-dodecanoyl-ACPNADP+ oxidoreductase, EC 1.1.1.100
   11-methyl-3-oxo-dodecanoyl-ACP + proton + Nicotinamide adenine dinucleotide phosphate - reduced <=> 11-methyl-3-hydroxy-dodecanoyl-ACP + Nicotinamide adenine dinucleotide phosphate  (cytosol)
   Genes: B8A44_RS01785 or B8A44_RS07165

31. 11-methyl-3-hydroxy-dodecanoyl-ACP hydro-lyase, EC 4.2.1.59
   11-methyl-3-hydroxy-dodecanoyl-ACP => 11-methyl-trans-dodec-2-enoyl-ACP + Water  (cytosol)

32. 11-methyl-trans-dodec-2-enoyl-ACPNAD+ oxidoreductase (A-specific), EC 1.3.1.9
   11-methyl-trans-dodec-2-enoyl-ACP + proton + Nicotinamide adenine dinucleotide - reduced => 11-methyl-dodecanoyl-ACP + Nicotinamide adenine dinucleotide  (cytosol)

33. 11-methyl-dodecanoyl-ACPmalonyl-[acyl-carrier-protein] C-acyltransferase (decarboxylating), EC 2.3.1.41
   11-methyl-dodecanoyl-ACP + proton + Malonyl-[acyl-carrier protein] => 13-methyl-3-oxo-tetra-decanoyl-ACP + acyl carrier protein + Carbon dioxide  (cytosol)
   Genes: B8A44_RS01765 and B8A44_RS01790

34. 13-methyl-3-oxo-tetra-decanoyl-ACPNADP+ oxidoreductase, EC 1.1.1.100
   13-methyl-3-oxo-tetra-decanoyl-ACP + proton + Nicotinamide adenine dinucleotide phosphate - reduced <=> 13-methyl-3-hydroxy-tetra-decanoyl-ACP + Nicotinamide adenine dinucleotide phosphate  (cytosol)
   Genes: B8A44_RS07165 or B8A44_RS01785

35. 13-methyl-3-hydroxy-tetra-decanoyl-ACP hydro-lyase, EC 4.2.1.59
   13-methyl-3-hydroxy-tetra-decanoyl-ACP => 13-methyl-trans-tetra-dec-2-enoyl-ACP + Water  (cytosol)

36. 13-methyl-trans-tetra-dec-2-enoyl-ACPNAD+ oxidoreductase (A-specific), EC 1.3.1.9
   13-methyl-trans-tetra-dec-2-enoyl-ACP + proton + Nicotinamide adenine dinucleotide - reduced => 13-methyl-tetra-decanoyl-ACP + Nicotinamide adenine dinucleotide  (cytosol)

37. 13-methyl-tetra-decanoyl-ACPmalonyl-[acyl-carrier-protein] C-acyltransferase (decarboxylating), EC 2.3.1.41
   13-methyl-tetra-decanoyl-ACP + proton + Malonyl-[acyl-carrier protein] => 15-methyl-3-oxo-hexa-decanoyl-ACP + acyl carrier protein + Carbon dioxide  (cytosol)
   Genes: B8A44_RS01790 and B8A44_RS01765

38. 15-methyl-3-oxo-hexa-decanoyl-ACPNADP+ oxidoreductase, EC 1.1.1.100
   15-methyl-3-oxo-hexa-decanoyl-ACP + proton + Nicotinamide adenine dinucleotide phosphate - reduced <=> 15-methyl-3-hydroxy-hexa-decanoyl-ACP + Nicotinamide adenine dinucleotide phosphate  (cytosol)
   Genes: B8A44_RS07165 or B8A44_RS01785

39. 15-methyl-3-hydroxy-hexa-decanoyl-ACP hydro-lyase, EC 4.2.1.59
   15-methyl-3-hydroxy-hexa-decanoyl-ACP => 15-methyl-trans-hexa-dec-2-enoyl-ACP + Water  (cytosol)

40. 15mtpalm2eACP[c][e]:nad[c]P+ oxidoreductase (A-specific), EC 1.3.1.10
   15-methyl-trans-hexa-dec-2-enoyl-ACP + proton + Nicotinamide adenine dinucleotide phosphate - reduced => 15-methyl-hexa-decanoyl-ACP + Nicotinamide adenine dinucleotide phosphate  (cytosol)

41. 4-methyl-3-oxo-hexanoyl-ACPmalonyl-[acyl-carrier-protein] C-acyltransferase (decarboxylating), EC 2.3.1.41
   2-methylbutanoyl-ACP,2-methylbutyryl-ACP + proton + Malonyl-[acyl-carrier protein] => 4-methyl-3-oxo-hexanoyl-ACP + acyl carrier protein + Carbon dioxide  (cytosol)
   Genes: B8A44_RS01765 and B8A44_RS01790

42. 4-methyl-3-oxo-hexanoyl-ACPNADP+ oxidoreductase, EC 1.1.1.100
   4-methyl-3-oxo-hexanoyl-ACP + proton + Nicotinamide adenine dinucleotide phosphate - reduced <=> 4-methyl-3-hydroxy-hexanoyl-ACP + Nicotinamide adenine dinucleotide phosphate  (cytosol)
   Genes: B8A44_RS01785 or B8A44_RS07165

43. 4-methyl-3-hydroxy-hexanoyl-ACP hydro-lyase, EC 4.2.1.59
   4-methyl-3-hydroxy-hexanoyl-ACP => 4-methyl-trans-hex-2-enoyl-ACP + Water  (cytosol)

44. 4mthex2eACP[c][e]:nad[c]P+ oxidoreductase (A-specific), EC 1.3.1.10
   4-methyl-trans-hex-2-enoyl-ACP + proton + Nicotinamide adenine dinucleotide phosphate - reduced => 4-methyl-hexanoyl-ACP + Nicotinamide adenine dinucleotide phosphate  (cytosol)

45. 4-methyl-hexanoyl-ACPmalonyl-[acyl-carrier-protein] C-acyltransferase (decarboxylating), EC 2.3.1.41
   4-methyl-hexanoyl-ACP + proton + Malonyl-[acyl-carrier protein] => 6-methyl-3-oxo-octanoyl-ACP + acyl carrier protein + Carbon dioxide  (cytosol)
   Genes: B8A44_RS01765 and B8A44_RS01790

46. 6-methyl-3-oxo-octanoyl-ACPNADP+ oxidoreductase, EC 1.1.1.100
   6-methyl-3-oxo-octanoyl-ACP + proton + Nicotinamide adenine dinucleotide phosphate - reduced <=> 6-methyl-3-hydroxy-octanoyl-ACP + Nicotinamide adenine dinucleotide phosphate  (cytosol)
   Genes: B8A44_RS01785 or B8A44_RS07165

47. 6-methyl-3-hydroxy-octanoyl-ACP hydro-lyase, EC 4.2.1.59
   6-methyl-3-hydroxy-octanoyl-ACP => 6-methyl-trans-oct-2-enoyl-ACP + Water  (cytosol)

48. 6-methyl-trans-oct-2-enoyl-ACPNAD+ oxidoreductase (A-specific), EC 1.3.1.9
   6-methyl-trans-oct-2-enoyl-ACP + proton + Nicotinamide adenine dinucleotide - reduced => 6-methyl-octanoyl-ACP + Nicotinamide adenine dinucleotide  (cytosol)

49. 6-methyl-octanoyl-ACPmalonyl-[acyl-carrier-protein] C-acyltransferase (decarboxylating), EC 2.3.1.41
   6-methyl-octanoyl-ACP + proton + Malonyl-[acyl-carrier protein] => 8-methyl-3-oxo-decanoyl-ACP + acyl carrier protein + Carbon dioxide  (cytosol)
   Genes: B8A44_RS01765 and B8A44_RS01790

50. 8-methyl-3-oxo-decanoyl-ACPNADP+ oxidoreductase, EC 1.1.1.100
   8-methyl-3-oxo-decanoyl-ACP + proton + Nicotinamide adenine dinucleotide phosphate - reduced <=> 8-methyl-3-hydroxy-decanoyl-ACP + Nicotinamide adenine dinucleotide phosphate  (cytosol)
   Genes: B8A44_RS07165 or B8A44_RS01785

51. 8-methyl-3-hydroxy-decanoyl-ACP hydro-lyase, EC 4.2.1.59
   8-methyl-3-hydroxy-decanoyl-ACP => 8-methyl-trans-dec-2-enoyl-ACP + Water  (cytosol)

52. 8-methyl-trans-dec-2-enoyl-ACPNAD+ oxidoreductase (A-specific), EC 1.3.1.9
   8-methyl-trans-dec-2-enoyl-ACP + proton + Nicotinamide adenine dinucleotide - reduced => 8-methyl-decanoyl-ACP + Nicotinamide adenine dinucleotide  (cytosol)

53. 8-methyl-decanoyl-ACPmalonyl-[acyl-carrier-protein] C-acyltransferase (decarboxylating), EC 2.3.1.41
   8-methyl-decanoyl-ACP + proton + Malonyl-[acyl-carrier protein] => 10-methyl-3-oxo-dodecanoyl-ACP + acyl carrier protein + Carbon dioxide  (cytosol)
   Genes: B8A44_RS01790 and B8A44_RS01765

54. 10-methyl-3-oxo-dodecanoyl-ACPNADP+ oxidoreductase, EC 1.1.1.100
   10-methyl-3-oxo-dodecanoyl-ACP + proton + Nicotinamide adenine dinucleotide phosphate - reduced <=> 10-methyl-3-hydroxy-dodecanoyl-ACP + Nicotinamide adenine dinucleotide phosphate  (cytosol)
   Genes: B8A44_RS01785 or B8A44_RS07165

55. 10-methyl-3-hydroxy-dodecanoyl-ACP hydro-lyase, EC 4.2.1.59
   10-methyl-3-hydroxy-dodecanoyl-ACP => 10-methyl-trans-dodec-2-enoyl-ACP + Water  (cytosol)

56. 10mtddec2eACP[c][e]:nad[c]P+ oxidoreductase (A-specific), EC 1.3.1.10
   10-methyl-trans-dodec-2-enoyl-ACP + proton + Nicotinamide adenine dinucleotide phosphate - reduced => 10-methyl-dodecanoyl-ACP + Nicotinamide adenine dinucleotide phosphate  (cytosol)

57. 10-methyl-dodecanoyl-ACPmalonyl-[acyl-carrier-protein] C-acyltransferase (decarboxylating), EC 2.3.1.41
   10-methyl-dodecanoyl-ACP + proton + Malonyl-[acyl-carrier protein] => 12-methyl-3-oxo-tetra-decanoyl-ACP + acyl carrier protein + Carbon dioxide  (cytosol)
   Genes: B8A44_RS01765 and B8A44_RS01790

58. 12-methyl-3-oxo-tetra-decanoyl-ACPNADP+ oxidoreductase, EC 1.1.1.100
   12-methyl-3-oxo-tetra-decanoyl-ACP + proton + Nicotinamide adenine dinucleotide phosphate - reduced <=> 12-methyl-3-hydroxy-tetra-decanoyl-ACP + Nicotinamide adenine dinucleotide phosphate  (cytosol)
   Genes: B8A44_RS07165 or B8A44_RS01785

59. 12-methyl-3-hydroxy-tetra-decanoyl-ACP hydro-lyase, EC 4.2.1.59
   12-methyl-3-hydroxy-tetra-decanoyl-ACP => 12-methyl-trans-tetra-dec-2-enoyl-ACP + Water  (cytosol)

60. 12-methyl-trans-tetra-dec-2-enoyl-ACPNAD+ oxidoreductase (A-specific), EC 1.3.1.9
   12-methyl-trans-tetra-dec-2-enoyl-ACP + proton + Nicotinamide adenine dinucleotide - reduced => 12-methyl-tetra-decanoyl-ACP + Nicotinamide adenine dinucleotide  (cytosol)

61. 12-methyl-tetra-decanoyl-ACPmalonyl-[acyl-carrier-protein] C-acyltransferase (decarboxylating), EC 2.3.1.41
   12-methyl-tetra-decanoyl-ACP + proton + Malonyl-[acyl-carrier protein] => 14-methyl-3-oxo-hexa-decanoyl-ACP + acyl carrier protein + Carbon dioxide  (cytosol)
   Genes: B8A44_RS01765 and B8A44_RS01790

62. 14-methyl-3-oxo-hexa-decanoyl-ACPNADP+ oxidoreductase, EC 1.1.1.100
   14-methyl-3-oxo-hexa-decanoyl-ACP + proton + Nicotinamide adenine dinucleotide phosphate - reduced <=> 14-methyl-3-hydroxy-hexa-decanoyl-ACP + Nicotinamide adenine dinucleotide phosphate  (cytosol)
   Genes: B8A44_RS07165 or B8A44_RS01785

63. 14-methyl-3-hydroxy-hexa-decanoyl-ACP hydro-lyase, EC 4.2.1.59
   14-methyl-3-hydroxy-hexa-decanoyl-ACP => 14-methyl-trans-hexa-dec-2-enoyl-ACP + Water  (cytosol)

64. 14mtpalm2eACP[c][e]:nad[c]P+ oxidoreductase (A-specific), EC 1.3.1.10
   14-methyl-trans-hexa-dec-2-enoyl-ACP + proton + Nicotinamide adenine dinucleotide phosphate - reduced => 14-methyl-hexa-decanoyl-ACP + Nicotinamide adenine dinucleotide phosphate  (cytosol)

65. 4-methyl-pentanoyl-ACPmalonyl-[acyl-carrier-protein] C-acyltransferase (decarboxylating), EC 2.3.1.41
   4-methyl-pentanoyl-ACP + proton + Malonyl-[acyl-carrier protein] => 6-methyl-3-oxo-heptanoyl-ACP + acyl carrier protein + Carbon dioxide  (cytosol)
   Genes: B8A44_RS01790 and B8A44_RS01765

66. 6-methyl-3-oxo-heptanoyl-ACPNADP+ oxidoreductase, EC 1.1.1.100
   6-methyl-3-oxo-heptanoyl-ACP + proton + Nicotinamide adenine dinucleotide phosphate - reduced <=> 6-methyl-3-hydroxy-heptanoyl-ACP + Nicotinamide adenine dinucleotide phosphate  (cytosol)
   Genes: B8A44_RS07165 or B8A44_RS01785

67. 3-oxoacyl-[acyl-carrier-protein] synthase (n-C6:0), EC 2.3.1.41
   Butyryl-ACP (n-C4:0ACP) + proton + Malonyl-[acyl-carrier protein] => 3-Oxohexanoyl-[acyl-carrier protein] + acyl carrier protein + Carbon dioxide  (cytosol)
   Genes: B8A44_RS01765 and B8A44_RS01790

68. 3-oxoacyl-[acyl-carrier-protein] reductase (n-C6:0), EC 1.1.1.100
   3-Oxohexanoyl-[acyl-carrier protein] + proton + Nicotinamide adenine dinucleotide phosphate - reduced <=> (R)-3-Hydroxyhexanoyl-[acyl-carrier protein] + Nicotinamide adenine dinucleotide phosphate  (cytosol)
   Genes: B8A44_RS01785 or B8A44_RS07165

69. 6-methyl-heptanoyl-ACPmalonyl-[acyl-carrier-protein] C-acyltransferase (decarboxylating), EC 2.3.1.41
   6-methyl-heptanoyl-ACP + proton + Malonyl-[acyl-carrier protein] => 8-methyl-3-oxo-nonanoyl-ACP + acyl carrier protein + Carbon dioxide  (cytosol)
   Genes: B8A44_RS01765 and B8A44_RS01790

70. 8-methyl-3-oxo-nonanoyl-ACPNADP+ oxidoreductase, EC 1.1.1.100
   8-methyl-3-oxo-nonanoyl-ACP + proton + Nicotinamide adenine dinucleotide phosphate - reduced <=> 8-methyl-3-hydroxy-nonanoyl-ACP + Nicotinamide adenine dinucleotide phosphate  (cytosol)
   Genes: B8A44_RS07165 or B8A44_RS01785

71. 3-oxoacyl-[acyl-carrier-protein] synthase (n-C8:0), EC 2.3.1.41
   proton + Hexanoyl-ACP (n-C6:0ACP) + Malonyl-[acyl-carrier protein] => 3-Oxooctanoyl-[acyl-carrier protein] + acyl carrier protein + Carbon dioxide  (cytosol)
   Genes: B8A44_RS01765 and B8A44_RS01790

72. 3-oxoacyl-[acyl-carrier-protein] reductase (n-C8:0), EC 1.1.1.100
   3-Oxooctanoyl-[acyl-carrier protein] + proton + Nicotinamide adenine dinucleotide phosphate - reduced <=> (R)-3-Hydroxyoctanoyl-[acyl-carrier protein] + Nicotinamide adenine dinucleotide phosphate  (cytosol)
   Genes: B8A44_RS01785 or B8A44_RS07165

73. 8-methyl-nonanoyl-ACPmalonyl-[acyl-carrier-protein] C-acyltransferase (decarboxylating), EC 2.3.1.41
   8-methyl-nonanoyl-ACP + proton + Malonyl-[acyl-carrier protein] => 10-methyl-3-oxo-undecanoyl-ACP + acyl carrier protein + Carbon dioxide  (cytosol)
   Genes: B8A44_RS01765 and B8A44_RS01790

74. 10-methyl-3-oxo-undecanoyl-ACPNADP+ oxidoreductase, EC 1.1.1.100
   10-methyl-3-oxo-undecanoyl-ACP + proton + Nicotinamide adenine dinucleotide phosphate - reduced <=> 10-methyl-3-hydroxy-undecanoyl-ACP + Nicotinamide adenine dinucleotide phosphate  (cytosol)
   Genes: B8A44_RS01785 or B8A44_RS07165

75. 3-hydroxyacyl-CoA dehydratase (3-hydroxyisobutyryl-CoA), EC 4.2.1.17
   2-Methylprop-2-enoyl-CoA + Water => (S)-3-Hydroxyisobutyryl-CoA  (cytosol)
   Genes: B8A44_RS02100

76. 2-Methylprop-2-enoyl-CoA (2-Methylbut-2-enoyl-CoA), EC 4.2.1.17
   2-methylcrotonoyl-CoA(4-) + Water <=> (2S,3S)-3-hydroxy-2-methylbutanoyl-CoA(4-)  (cytosol)
   Genes: B8A44_RS02100

77. 3-hydroxyacyl-CoA dehydrogenase (2-Methylacetoacetyl-CoA), EC 1.1.1.35
   (2S,3S)-3-hydroxy-2-methylbutanoyl-CoA(4-) + Nicotinamide adenine dinucleotide <=> 2-methylacetoacetyl-CoA(4-) + proton + Nicotinamide adenine dinucleotide - reduced  (cytosol)
   Genes: unknown gene and B8A44_RS02100

78. Fatty-Acid- Coenzyme A Ligase (Tetradecanoate), EC 6.2.1.3
   ATP + Coenzyme A + tetradecanoate (n-C14:0) => AMP + Diphosphate + Tetradecanoyl-CoA (n-C14:0CoA)  (cytosol)
   Genes: B8A44_RS02095

79. C160 Fatty Acid Activation, EC 6.2.1.3
   ATP + Coenzyme A + Hexadecanoate (n-C16:0) => AMP + Palmitoyl-CoA (n-C16:0CoA) + Diphosphate  (cytosol)
   Genes: B8A44_RS02095

80. Fatty-Acid- Coenzyme A Ligase (Hexadecenoate)
   ATP + Coenzyme A + Hexadecenoate (n-C16:1) <=> AMP + Hexadecenoyl-CoA (n-C16:1CoA) + Diphosphate  (cytosol)
   Genes: B8A44_RS02095

81. C180 Fatty Acid Activation, EC 6.2.1.3
   ATP + Coenzyme A + octadecanoate (n-C18:0) => AMP + Diphosphate + Stearoyl-CoA (n-C18:0CoA)  (cytosol)
   Genes: B8A44_RS02095

82. C181 Fatty Acid Activation, EC 6.2.1.3
   ATP + Coenzyme A + octadecenoate (n-C18:1) => AMP + Octadecenoyl-CoA (n-C18:1CoA) + Diphosphate  (cytosol)
   Genes: B8A44_RS02095

83. fatty-acid--CoA ligase (ANTEISO15), EC 6.2.1.3
   ATP + Coenzyme A + Fatty acid (Anteiso-C15:0) <=> fa4coa,Anteiso-C15:0 CoA Anteisopentadecanoyl-CoA + AMP + Diphosphate  (cytosol)
   Genes: B8A44_RS02095

84. fatty-acid--CoA ligase (ANTEISO17), EC 6.2.1.3
   ATP + Coenzyme A + Fatty acid (Anteiso-C17:0) <=> fa12coa,Anteiso-C17:0 CoA Anteisoheptadecanoyl-CoA + AMP + Diphosphate  (cytosol)
   Genes: B8A44_RS02095

85. fatty-acid--CoA ligase (ISO14), EC 6.2.1.3
   ATP + Coenzyme A + Fatty acid (Iso-C14:0) <=> AMP + fa1coa,Iso-C14:0 CoA Isotetradecanoyl-CoA + Diphosphate  (cytosol)
   Genes: B8A44_RS02095

86. fatty-acid--CoA ligase (ISO15), EC 6.2.1.3
   ATP + Coenzyme A + Fatty acid (Iso-C15:0) <=> AMP + fa3coa,Iso-C15:0 CoA Isopentadecanoyl-CoA + Diphosphate  (cytosol)
   Genes: B8A44_RS02095

87. fatty-acid--CoA ligase (ISO16), EC 6.2.1.3
   ATP + Coenzyme A + Fatty acid (iso-C16:0) <=> AMP + fa6coa,Iso-C16:0 CoA Isohexadecanoyl-CoA + Diphosphate  (cytosol)
   Genes: B8A44_RS02095

88. fatty-acid--CoA ligase (ISO17), EC 6.2.1.3
   ATP + Coenzyme A + Fatty acid (Iso-C17:0) <=> AMP + fa11coa, Iso-C17:0 CoA Isoheptadecanoyl-CoA + Diphosphate  (cytosol)
   Genes: B8A44_RS02095

89. 3-hydroxyacyl-CoA dehydrogenase (acetoacetyl-CoA), EC 1.1.1.35
   Acetoacetyl-CoA + proton + Nicotinamide adenine dinucleotide - reduced <=> (S)-3-hydroxybutanoyl-CoA(4-) + Nicotinamide adenine dinucleotide  (cytosol)
   Genes: unknown gene and B8A44_RS02100

90. 3-hydroxyacyl-CoA dehydratase (3-hydroxybutanoyl-CoA), EC 4.2.1.17
   (S)-3-hydroxybutanoyl-CoA(4-) <=> crotonoyl-CoA(4-) + Water  (cytosol)
   Genes: B8A44_RS02100

91. 3-hydroxyacyl-CoA dehydrogenase (3-oxohexanoyl-CoA), EC 1.1.1.35
   3-Oxohexanoyl-CoA + proton + Nicotinamide adenine dinucleotide - reduced <=> (S)-3-Hydroxyhexanoyl-CoA + Nicotinamide adenine dinucleotide  (cytosol)
   Genes: B8A44_RS02100 and unknown gene

92. 3-hydroxyacyl-CoA dehydrogenase (3-oxooctanoyl-CoA), EC 1.1.1.35
   3-Oxooctanoyl-CoA + proton + Nicotinamide adenine dinucleotide - reduced <=> (S)-3-Hydroxyoctanoyl-CoA + Nicotinamide adenine dinucleotide  (cytosol)
   Genes: B8A44_RS02100 and unknown gene

93. 3-hydroxyacyl-CoA dehydratase (3-hydroxyoctanoyl-CoA), EC 4.2.1.17
   (S)-3-Hydroxyoctanoyl-CoA <=> Water + trans-Oct-2-enoyl-CoA  (cytosol)
   Genes: B8A44_RS02100

94. 3-hydroxyacyl-CoA dehydrogenase (3-oxodecanoyl-CoA), EC 1.1.1.35
   3-Oxodecanoyl-CoA + proton + Nicotinamide adenine dinucleotide - reduced <=> (S)-3-Hydroxydecanoyl-CoA + Nicotinamide adenine dinucleotide  (cytosol)
   Genes: B8A44_RS02100 and unknown gene

95. 3-hydroxyacyl-CoA dehydratase (3-hydroxydecanoyl-CoA), EC 4.2.1.17
   (S)-3-Hydroxydecanoyl-CoA <=> trans-Dec-2-enoyl-CoA + Water  (cytosol)
   Genes: B8A44_RS02100

96. 3-hydroxyacyl-CoA dehydrogenase (3-oxododecanoyl-CoA), EC 1.1.1.35
   3-Oxododecanoyl-CoA + proton + Nicotinamide adenine dinucleotide - reduced <=> (S)-3-Hydroxydodecanoyl-CoA + Nicotinamide adenine dinucleotide  (cytosol)
   Genes: unknown gene and B8A44_RS02100

97. 3-hydroxyacyl-CoA dehydratase (3-hydroxydodecanoyl-CoA), EC 4.2.1.17
   (S)-3-Hydroxydodecanoyl-CoA <=> trans-Dodec-2-enoyl-CoA + Water  (cytosol)
   Genes: B8A44_RS02100

98. 3-hydroxyacyl-CoA dehydrogenase (3-oxotetradecanoyl-CoA), EC 1.1.1.35
   3-Oxotetradecanoyl-CoA + proton + Nicotinamide adenine dinucleotide - reduced <=> (S)-3-Hydroxytetradecanoyl-CoA + Nicotinamide adenine dinucleotide  (cytosol)
   Genes: unknown gene and B8A44_RS02100

99. 3-hydroxyacyl-CoA dehydratase (3-hydroxytetradecanoyl-CoA), EC 4.2.1.17
   (S)-3-Hydroxytetradecanoyl-CoA <=> Water + trans-Tetradec-2-enoyl-CoA  (cytosol)
   Genes: B8A44_RS02100

100. 3-hydroxyacyl-CoA dehydrogenase (3-oxohexadecanoyl-CoA), EC 1.1.1.35
   3-oxopalmitoyl-CoA(4-) + proton + Nicotinamide adenine dinucleotide - reduced <=> (S)-3-Hydroxyhexadecanoyl-CoA + Nicotinamide adenine dinucleotide  (cytosol)
   Genes: B8A44_RS02100 and unknown gene

101. 3-hydroxyacyl-CoA dehydratase (3-hydroxyhexadecanoyl-CoA), EC 4.2.1.17
   (S)-3-Hydroxyhexadecanoyl-CoA <=> Water + trans-Hexadec-2-enoyl-CoA  (cytosol)
   Genes: B8A44_RS02100

102. 3-hydroxyadipyl-CoA dehydrogenase (NADH), EC 1.1.1.35
   (3S)-3-Hydroxyadipyl-CoA + Nicotinamide adenine dinucleotide => proton + Nicotinamide adenine dinucleotide - reduced + 3-Oxoadipyl-CoA  (cytosol)
   Genes: unknown gene and B8A44_RS02100

103. beta-ketoacyl-ACP synthase, EC 2.3.1.41
   Acetyl-ACP + proton + Malonyl-[acyl-carrier protein] => acyl carrier protein + Acetoacetyl-ACP + Carbon dioxide  (cytosol)
   Genes: B8A44_RS01765 and B8A44_RS01790

104. 3-oxoacyl-[acyl-carrier-protein] reductase (n-C4:0), EC 1.1.1.100
   Acetoacetyl-ACP + proton + Nicotinamide adenine dinucleotide phosphate - reduced <=> (3R)-3-Hydroxyacyl-[acyl-carrier protein] + Nicotinamide adenine dinucleotide phosphate  (cytosol)
   Genes: B8A44_RS07165 or B8A44_RS01785

Genes: B8A44_RS07165, B8A44_RS01785, B8A44_RS01790, B8A44_RS01765, B8A44_RS02100, B8A44_RS02095